2420308.3 (emmamglass/PATHGENN): Cysteine and methionine metabolism
Organism: Streptococcus sp. FDAARGOS_520
19 reactions and 26 genes.
The model file names no subsystems; reactions are grouped by the subsystem or pathway that their identifiers have in BiGG, VMH, KEGG or MetaCyc, so a group may be only a fragment of its pathway.
Gene identifiers with a prefix, such as bfm:BP422_16595, appear to be sequence matches in KEGG and can belong to other species.

reaction | equation | compartment | EC | gene rule | PMID
rxn30734_c: 5'-methylthioadenosine nucleosidase | 5-Methylthioadenosine + H2O ⇌ 5-Methylthio-D-ribose + Adenine | cytosol | 3.2.2.16, 3.2.2.9 | bfm:BP422_16595 or sag:SAG1535 | -
rxn00143_c: S-Adenosyl-L-homocysteine homocysteinylribohydrolase | H2O + S-Adenosyl-homocysteine ⇌ S-Ribosylhomocysteine + Adenine | cytosol | 3.2.2.9 | bfm:BP422_16595 or sag:SAG1535 | -
rxn14169_c: S-(5-deoxy-D-ribos-5-yl)-L-homocysteine homocysteine-lyase[(4S)-4,5-dihydroxypentan-2,3-dione-forming] | S-Ribosylhomocysteine → N-(3-Oxododecanoyl)homoserine lactone + Homocysteine | cytosol | 4.4.1.21 | sag:SAG0305 | -
rxn00452_c: S-Adenosyl-L-methionine:L-homocysteine S-methyltransferase | S-Adenosyl-L-methionine + Homocysteine → L-Methionine + S-Adenosyl-homocysteine + H+ | cytosol | 2.1.1.10 | sagt:GBSCOH1_1166 | -
rxn35283_c: DNA (cytosine-5-)-methyltransferase | S-Adenosyl-L-methionine + DNA cytosine ⇌ S-Adenosyl-homocysteine + DNA 5-methylcytosine + H+ | cytosol | 2.1.1.37 | stra:ATM98_00255 or sgt:SGGB_0303 or dsw:QR90_05065 | -
rxn28979_c: Methionine Adenosyltransferase | H2O + ATP + L-Methionine → Phosphate + PPi + S-Adenosyl-L-methionine + H+ | cytosol | 2.5.1.6 | sag:SAG0831 | -
rxn32249_c: 2-keto-4-methylthiobutyrate transamination | 4-methylthio 2-oxobutyrate + L-Glutamate ⇌ 2-Oxoglutarate + L-Methionine | cytosol | 2.6.1.5, 2.6.1.57 | mdv:C5Q96_00430 | -
rxn35345_c: 5-Methyltetrahydrofolate:L-homocysteine S-methyltransferase | 5-Methyltetrahydrofolate + Homocysteine ⇌ L-Methionine + Tetrahydrofolate | cytosol | 2.1.1.13 | daa:AKL17_2636 or sagr:SAIL_20510 | -
rxn06077_c: L-methionine:oxidized-thioredoxin S-oxidoreductase | H2O + L-Methionine + trdox ⇌ L-Methionine S-oxide + trdrd | cytosol | 1.8.4.13, 1.8.4.14 | sag:SAG0827 | -
rxn35284_c: 5-Methyltetrahydropteroyltriglutamate---Homocysteine S-Methyltransferase | 5-Methyltetrahydropteroyltri-L-glutamate + Homocysteine → Tetrahydropteroyltri-L-glutamate + L-Methionine | cytosol | 2.1.1.14 | sag:SAG2049 | -
rxn27109_c: Serine Acetyltransferase | L-Serine + Acetyl-CoA ⇌ O-Acetyl-L-serine + CoA | cytosol | 2.3.1.30 | agi:FSB73_22100 or sag:SAG0205 or mpl:Mpal_1220 | -
rxn32343_c: Cysteine Synthase | H2S + O-Acetyl-L-serine → Acetate + L-Cysteine | cytosol | 2.5.1.47, 2.5.1.65 | sag:SAG0334 | -
rxn33352_c: L-Cysteine Hydrogen-Sulfide-Lyase (Deaminating; Pyruvate-Forming) | H2O + L-Cysteine → NH3 + Pyruvate + H+ + H2S | cytosol | 4.1.99.1, 4.4.1.1, 4.4.1.28 | sag:SAG1587 or fia:NA23_01565 | -
rxn01735_c: L-Cystine L-Cysteine-Lyase (Deaminating) | L-Cystine + H2O ⇌ Thiocysteine + NH3 + Pyruvate | cytosol | 4.4.1.1, 4.4.1.8 | sag:SAG1587 or fia:NA23_01565 | -
rxn02229_c: 3-Mercaptopyruvate:cyanide sulfurtransferase | Mercaptopyruvate + Sulfite ⇌ Pyruvate + H2S2O3 | cytosol | 2.8.1.2 | fgu:SD28_01075 | -
rxn35281_c: O-Acetyl-L-Homoserine:Hydrogen Sulfide S-(3-Amino-3-Carboxypropyl)Transferase | H2S + O-Acetyl-L-homoserine → Acetate + Homocysteine | cytosol | 2.5.1.49, 4.2.99.10 | mbry:B1812_01580 or tpi:TREPR_0229 | -
rxn00426_c: L-Serine hydro-lyase (deaminating) | L-Serine ⇌ Dehydroalanine + H2O | cytosol | 4.3.1.17 | sag:SAG2145 or sag:SAG2146 | -
rxn30634_c: Beta-cystathionase | (2R)-2-azaniumyl-4-{[(2R)-2-azaniumyl-2-carboxylatoethyl]sulfanyl}butanoate + H2O → NH3 + Pyruvate + Homocysteine | cytosol | 4.4.1.8 | sag:SAG1587 or fia:NA23_01565 | -
rxn02228_c: 3-Mercaptolactate:NAD+ oxidoreductase | 3-Mercaptolactate + NAD ⇌ NADH + H+ + Mercaptopyruvate | cytosol | 1.1.1.27 | sag:SAG0959 or sag:SAG0128 | -